# De Novo Triacylglycerol Biosynthesis TG(18:4(6Z,9Z,12Z,15Z)/20:5(5Z,8Z,11Z,14Z,17Z)/22:4(7Z,10Z,13Z,16Z)) (SMP0091405, PW092425)

Organism: Rattus norvegicus
Category: Metabolic

## Summary
A triglyceride (TG, triacylglycerol, TAG, or triacylglyceride) is an ester derived from glycerol and three fatty acids. Triglycerides are the main constituents of body fat in humans and other animals, as well as vegetable fat. They are also present in the blood to enable the bidirectional transference of adipose fat and blood glucose from the liver, and are a major component of human skin oils (Wikipedia). De novo biosynthesis of triglycerides is also known as the phosphatidic acid pathway, and it is mainly associated with the liver and adipose tissue. All membrane-localized enzymes are coloured dark green in the image. First, dihydroxyacetone phosphate (or glycerone phosphate) from glycolysis is used by the cytosolic enzyme glycerol-3-phosphate dehydrogenase [NAD(+)] to synthesize sn-glycerol 3-phosphate. Second, the mitochondrial outer membrane enzyme glycerol-3-phosphate acyltransferase esterifies an acyl-group to the sn-1 position of sn-glycerol 3-phosphate to form 1-acyl-sn-glycerol 3-phosphate (lysophosphatidic acid or LPA). The next three steps are localized to the endoplasmic reticulum membrane. The enzyme 1-acyl-sn-glycerol-3-phosphate acyltransferase converts LPA into phosphatidic acid (1,2-diacyl-sn-glycerol 3-phosphate) by esterifying an acyl-group to the sn-2 position of the glycerol backbone. Next, magnesium-dependent phosphatidate phosphatase catalyzes the conversion of phosphatidic acid into diacylglycerol. Last, the enzyme diacylglycerol O-acyltransferase synthesizes triacylglycerol from diacylglycerol and a fatty acyl-CoA.

## Reactions
1. NADH + Dihydroxyacetone phosphate + Hydrogen Ion => NAD + Glycerol 3-phosphate; catalysed by Glycerol-3-phosphate dehydrogenase [NAD(+)], cytoplasmic (Gpd1l)
2. Glycerol 3-phosphate + Stearidonoyl-CoA => Coenzyme A + LPA(18:4(6Z,9Z,12Z,15Z)/0:0); catalysed by Glycerol-3-phosphate acyltransferase 2, mitochondrial (Gpat2)
3. Transport: LPA(18:4(6Z,9Z,12Z,15Z)/0:0) [Mitochondrial Outer Membrane] => LPA(18:4(6Z,9Z,12Z,15Z)/0:0) [Endoplasmic Reticulum Membrane]
4. Eicosapentaenoyl-CoA + LPA(18:4(6Z,9Z,12Z,15Z)/0:0) => Coenzyme A + PA(18:4(6Z,9Z,12Z,15Z)/20:5(5Z,8Z,11Z,14Z,17Z)); catalysed by 1-acylglycerol-3-phosphate O-acyltransferase 1
5. PA(18:4(6Z,9Z,12Z,15Z)/20:5(5Z,8Z,11Z,14Z,17Z)) + Water => DG(18:4(6Z,9Z,12Z,15Z)/20:5(5Z,8Z,11Z,14Z,17Z)/0:0) + Phosphate; catalysed by Lipin 2
6. DG(18:4(6Z,9Z,12Z,15Z)/20:5(5Z,8Z,11Z,14Z,17Z)/0:0) + Adrenoyl-CoA => Coenzyme A + TG(18:4(6Z,9Z,12Z,15Z)/20:5(5Z,8Z,11Z,14Z,17Z)/22:4(7Z,10Z,13Z,16Z)); catalysed by Diacylglycerol O-acyltransferase (Dgat1)

## Linked pathways
Glycolysis via Dihydroxyacetone phosphate

## Proteins
Glycerol-3-phosphate dehydrogenase [NAD(+)] (Gpd1l, D3ZAP9); Glycerol-3-phosphate acyltransferase 2, mitochondrial (Gpat2, D3ZI76); 1-acylglycerol-3-phosphate O-acyltransferase 1; Lipin 2; Diacylglycerol O-acyltransferase 1 (Dgat1, Q9ERM3)

## Metabolites
Adrenoyl-CoA; Coenzyme A; DG(18:4(6Z,9Z,12Z,15Z)/20:5(5Z,8Z,11Z,14Z,17Z)/0:0); Dihydroxyacetone phosphate; Eicosapentaenoyl-CoA; Glycerol 3-phosphate; Hydrogen Ion; LPA(18:4(6Z,9Z,12Z,15Z)/0:0); NAD; NADH; PA(18:4(6Z,9Z,12Z,15Z)/20:5(5Z,8Z,11Z,14Z,17Z)); Phosphate; Stearidonoyl-CoA; TG(18:4(6Z,9Z,12Z,15Z)/20:5(5Z,8Z,11Z,14Z,17Z)/22:4(7Z,10Z,13Z,16Z)); Water